# Cardiolipin Biosynthesis CL(18:0/18:1(9Z)/22:5(4Z,7Z,10Z,13Z,16Z)/18:0) (SMP0069642, PW070655)

Organism: Mus musculus
Category: Metabolic

## Steps
1. NADH + Dihydroxyacetone phosphate + Hydrogen Ion => NAD + Glycerol 3-phosphate; enzyme: Glycerol-3-phosphate dehydrogenase [NAD(+)], cytoplasmic (Gpd1)
2. Stearoyl-CoA + Glycerol 3-phosphate => Coenzyme A + LPA(18:0/0:0); enzyme: Glycerol-3-phosphate acyltransferase 1, mitochondrial (Gpam)
3. LPA(18:0/0:0) + Oleoyl-CoA => Coenzyme A + PA(18:0/18:1(9Z)); enzyme: 1-acyl-sn-glycerol-3-phosphate acyltransferase epsilon (Agpat5)
4. Transport: PA(18:0/18:1(9Z)) [Mitochondrial Outer Membrane] => PA(18:0/18:1(9Z)) [Mitochondrial Inner Membrane]
5. Cytidine triphosphate + PA(18:0/18:1(9Z)) => CDP-DG(18:0/18:1(9Z)) + Pyrophosphate; enzyme: Phosphatidate cytidylyltransferase 2 (Cds2); EC 2.7.7.41
6. CDP-DG(18:0/18:1(9Z)) + Glycerol 3-phosphate => Cytidine monophosphate + PGP(18:0/18:1(9Z)); enzyme: CDP-diacylglycerol--glycerol-3-phosphate 3-phosphatidyltransferase, mitochondrial (Pgs1); EC 2.7.8.5
7. Water + PGP(18:0/18:1(9Z)) => PG(18:0/18:1(9Z)) + Phosphate; enzyme: Phosphatidylglycerophosphatase and protein-tyrosine phosphatase 1 (Ptpmt1)
8. PG(18:0/18:1(9Z)) + CDP-DG(22:5(4Z,7Z,10Z,13Z,16Z)/18:0) => Cytidine monophosphate + CL(18:0/18:1(9Z)/22:5(4Z,7Z,10Z,13Z,16Z)/18:0); enzyme: Cardiolipin synthase (CMP-forming) (Crls1)

## Linked pathways
Glycolysis via Dihydroxyacetone phosphate

## Proteins
Glycerol-3-phosphate acyltransferase 1, mitochondrial (Gpam, Q61586); Phosphatidylglycerophosphatase and protein-tyrosine phosphatase 1 (Ptpmt1, Q66GT5); CDP-diacylglycerol--glycerol-3-phosphate 3-phosphatidyltransferase, mitochondrial (Pgs1, Q8BHF7); Phosphatidate cytidylyltransferase 2 (Cds2, Q99L43); 1-acyl-sn-glycerol-3-phosphate acyltransferase epsilon (Agpat5, Q9D1E8); Cardiolipin synthase (CMP-forming) (Crls1, Q80ZM8); Glycerol-3-phosphate dehydrogenase [NAD(+)], cytoplasmic (Gpd1, P13707)

## Metabolites
CDP-DG(18:0/18:1(9Z)); CDP-DG(22:5(4Z,7Z,10Z,13Z,16Z)/18:0); CL(18:0/18:1(9Z)/22:5(4Z,7Z,10Z,13Z,16Z)/18:0); Coenzyme A; Cytidine monophosphate; Cytidine triphosphate; Dihydroxyacetone phosphate; Glycerol 3-phosphate; Hydrogen Ion; LPA(18:0/0:0); NAD; NADH; Oleoyl-CoA; PA(18:0/18:1(9Z)); PG(18:0/18:1(9Z)); PGP(18:0/18:1(9Z)); Phosphate; Pyrophosphate; Stearoyl-CoA; Water

## Summary
Cardiolipin (CL) is an important component of the inner mitochondrial membrane where it constitutes about 20% of the total lipid composition. It is essential for the optimal function of numerous enzymes that are involved in mitochondrial energy metabolism (Wikipedia). Cardiolipin biosynthesis occurs mainly in the mitochondria, but there also exists an alternative synthesis route for CDP-diacylglycerol that takes place in the endoplasmic reticulum. This second route may supplement this pathway. All membrane-localized enzymes are coloured dark green in the image. First, dihydroxyacetone phosphate (or glycerone phosphate) from glycolysis is used by the cytosolic enzyme glycerol-3-phosphate dehydrogenase [NAD(+)] to synthesize sn-glycerol 3-phosphate. Second, the mitochondrial outer membrane enzyme glycerol-3-phosphate acyltransferase esterifies an acyl-group to the sn-1 position of sn-glycerol 3-phosphate to form 1-acyl-sn-glycerol 3-phosphate (lysophosphatidic acid or LPA). Third, the enzyme 1-acyl-sn-glycerol-3-phosphate acyltransferase converts LPA into phosphatidic acid (PA or 1,2-diacyl-sn-glycerol 3-phosphate) by esterifying an acyl-group to the sn-2 position of the glycerol backbone. PA is then transferred to the inner mitochondrial membrane to continue cardiolipin synthesis. Fourth, magnesium-dependent phosphatidate cytidylyltransferase catalyzes the conversion of PA into CDP-diacylglycerol. Fifth, CDP-diacylglycerol--glycerol-3-phosphate 3-phosphatidyltransferase synthesizes phosphatidylglycerophosphate (PGP). Sixth, phosphatidylglycerophosphatase and protein-tyrosine phosphatase dephosphorylates PGP to form phosphatidylglycerol (PG). Last, cardiolipin synthase catalyzes the synthesis of cardiolipin by transferring a phosphatidyl group from a second CDP-diacylglycerol to PG. It requires a divalent metal cation cofactor.